One subsystem of Model Exported from COBRA Toolbox (hongzhonglu/yeast_GEM_multi_omics_analysis), a genome-scale metabolic model of Saccharomyces cerevisiae S288C: 3 reactions.

1. L-arabinitol:NAD+ 4-oxidoreductase (L-xylulose-forming)
   L-arabinitol + NAD -> H+ + NADH + L-xylulose  (cytoplasm)

2. Xylitol:NADP+ 4-oxidoreductase (L-xylulose-forming)
   H+ + NADPH + L-xylulose <-> NADP(+) + xylitol  (cytoplasm)

3. D-arabinitol:NAT 4-oxidoreductase
   NAD + D-arabinitol -> D-xylulose + H+ + NADH  (cytoplasm)

Subsystem: Pentose and glucuronate interconversions